One subsystem of bin14_IDBA_re-assembly_contigs.fa_assembly.RAST.mdl (vicru93/Community-scale-metabolic-modelling-in-AD), a genome-scale metabolic model of an organism or community that the file does not name: 4 reactions and 5 genes.
The model file names no subsystems; reactions are grouped by the subsystem or pathway that their identifiers have in BiGG, VMH, KEGG or MetaCyc, so a group may be only a fragment of its pathway.

1. (S)-methylmalonyl-CoA carboxy-lyase (propanoyl-CoA-forming), EC 4.1.1.41, 4.1.1.94, 7.2.4.3
   H+ + D-methylmalonyl-CoA -> CO2 + Propionyl-CoA  (cytosol)
   Genes: bin14_IDBA_re-assembly_contigs.fa_assembly.RAST.CDS.1695

2. aldose reductase (methylglyoxal), EC 1.1.1.-
   NADPH + H+ + 2-Oxopropanal <-> NADP + Acetol  (cytosol)
   Genes: bin14_IDBA_re-assembly_contigs.fa_assembly.RAST.CDS.1749_mRNA and bin14_IDBA_re-assembly_contigs.fa_assembly.RAST.CDS.1749

3. 2-oxobutanoate:ferredoxin 2-oxidoreductase (CoA-propanoylating), EC 1.2.7.1, 1.2.7.2
   CoA + 2-Oxobutyrate + 2 Oxidizedferredoxin -> CO2 + H+ + Propionyl-CoA + 2 Reducedferredoxin  (cytosol)
   Genes: bin14_IDBA_re-assembly_contigs.fa_assembly.RAST.CDS.1026_mRNA and bin14_IDBA_re-assembly_contigs.fa_assembly.RAST.CDS.1026

4. 1-aminocyclopropane-1-carboxylate aminohydrolase (isomerizing), EC 3.5.99.7, 4.1.99.4
   NH3 + 2-Oxobutyrate -> 1-Aminocyclopropane-1-carboxylate + H2O  (cytosol)

Subsystem: Propanoate metabolism